# Triacylglycerol metabolism TG(12:0/12:0/12:0) (PW007581)

Organism: Saccharomyces cerevisiae S288C
Source: YMDB

## Reactions of these enzymes among the pathway's metabolites
1. DG(12:0/12:0/0:0) + Cytidine triphosphate => PA(12:0/12:0) + Hydrogen Ion + CDP; enzyme: CTP-dependent diacylglycerol kinase 1 (DGK1)
2. PA(12:0/12:0) + Water => DG(12:0/12:0/0:0) + Phosphate; enzyme: Phosphatidic acid phosphohydrolase 1 (PAH1)
3. DG(12:0/12:0/0:0) + water => hydron + Palmitic acid + MG(12:0/0:0/0:0); enzyme: Lipase 3 (TGL3)
4. MG(12:0/0:0/0:0) + water => Palmitic acid + hydron + Glycerol; enzyme: Monoglyceride lipase (YJU3)

## Proteins
Diacylglycerol O-acyltransferase 1 (DGA1, YOR245C, Q08650); Probable 1-acyl-sn-glycerol-3-phosphate acyltransferase (SLC1, YDL052C, P33333); Glycerol-3-phosphate O-acyltransferase 1 (GPT1, YBL011W, P32784); Glycerol-3-phosphate O-acyltransferase 2 (GPT2, YKR067W, P36148); Lysophospholipid acyltransferase (ALE1, YOR175C, Q08548); CTP-dependent diacylglycerol kinase 1 (DGK1, YOR311C, Q12382); Sterol esterase TGL1 (TGL1, YKL140W, P34163); Lipase 2 (TGL2, YDR058C, P54857); Lipase 3 (TGL3, YMR313C, P40308); Lipase 5 (TGL5, YOR081C, Q12043); Lipase 4 (TGL4, YKR089C, P36165); Monoglyceride lipase (YJU3, YKL094W, P28321); Phosphatidic acid phosphohydrolase 1 (PAH1, YMR165C, P32567); Lysophosphatidic acid:oleoyl-CoA acyltransferase 1 (LOA1, YPR139C, Q06508)

## Metabolites
Coenzyme A; CDP; Palmitic acid; Glycerol 3-phosphate; Cytidine triphosphate; Glycerol; cerotic acid; hydron; water; phosphate; PA(16:0/16:1(9Z)); DG(12:0/12:0/0:0); LPA(12:0/0:0); MG(12:0/0:0/0:0); PA(12:0/12:0); TG(12:0/12:0/12:0)